One subsystem of 2702.518 (emmamglass/bacterialvaginosis_interactions), a genome-scale metabolic model of Gardnerella vaginalis: 4 reactions and 4 genes.
The model file names no subsystems; reactions are grouped by the subsystem or pathway that their identifiers have in BiGG, VMH, KEGG or MetaCyc, so a group may be only a fragment of its pathway.
Gene identifiers with a prefix, such as hde:HDEF_2129, appear to be sequence matches in KEGG and can belong to other species.

1. Glyoxalase Ii, EC 3.1.2.6
   (R)-S-Lactoylglutathione + H2O <=> GSH + D-Lactate + H+  (cytosol)
   Genes: hde:HDEF_2129

2. Pyruvate Formate Lyase, EC 2.3.1.54
   CoA + Pyruvate <=> Acetyl-CoA + Formate  (cytosol)
   Genes: gvg:HMPREF0421_20633

3. NTP:pyruvate O2-phosphotransferase, EC 2.7.1.40
   NTP + Pyruvate <=> NDP + Phosphoenolpyruvate + H+  (cytosol)
   Genes: gvg:HMPREF0421_20976

4. Phosphoenolpyruvate Carboxylase, EC 4.1.1.31
   H2O + CO2 + Phosphoenolpyruvate <=> Phosphate + Oxaloacetate + H+  (cytosol)
   Genes: gvg:HMPREF0421_20155

Subsystem: Pyruvate metabolism